One subsystem of Lactobacillus rhamnosus strain GR-1 (Tjmoutinho/Lactobacillus), a genome-scale metabolic model of Lacticaseibacillus rhamnosus: 14 reactions and 3 genes.
The model file names no subsystems; reactions are grouped by the subsystem or pathway that their identifiers have in BiGG, VMH, KEGG or MetaCyc, so a group may be only a fragment of its pathway.

1. L-Glutamate:tRNA(Glu) ligase (AMP-forming), EC 6.1.1.17, 6.1.1.24
   ATP + L-Glutamate + tRNA-Glu => PPi + AMP + H+ + L-Glutamyl-tRNA-Glu  (cytosol)
   Genes: 47715_._331_._peg_._2799

2. Coproporphyrinogen:oxygen oxidoreductase(decarboxylating), EC 1.3.3.3
   O2 + 2 H+ + CoproporphyrinogenIII <=> 2 H2O + 2 CO2 + ProtoporphyrinogenIX  (cytosol)
   Genes: 47715_._331_._peg_._657

3. protoheme ferro-lyase (protoporphyrin-forming), EC 4.99.1.1
   Protoporphyrin + Fe2+ <=> Heme + 2 H+  (cytosol)
   Genes: 47715_._331_._peg_._1244

4. ATP:cobinamide Cobeta-adenosyltransferase, EC 2.5.1.17
   ATP + H+ + Cobinamide => Triphosphate + Adenosyl cobinamide  (cytosol)

5. Adenosyl cobinamide kinase, EC 2.7.1.156
   ATP + Adenosyl cobinamide => ADP + H+ + Adenosyl cobinamide phosphate  (cytosol)

6. Adenosyl cobinamide phosphate guanyltransferase, EC 2.7.7.62
   GTP + Adenosyl cobinamide phosphate => PPi + H+ + Adenosylcobinamide-GDP  (cytosol)

7. Adenosylcobalamin 5'-phosphate synthase, EC 2.7.8.26
   alpha-Ribazole + Adenosylcobinamide-GDP => H+ + GMP + Calomide  (cytosol)

8. Uroporphyrinogen-III carboxy-lyase, EC 4.1.1.37
   4 CO2 + CoproporphyrinogenIII => 4 H+ + UroporphyrinogenIII  (cytosol)

9. S-Adenosyl-L-methionine:uroporphyrin-III C-methyltransferase, EC 2.1.1.107
   2 S-Adenosyl-L-methionine + UroporphyrinogenIII => 2 S-Adenosyl-homocysteine + H+ + Precorrin 2  (cytosol)

10. S-Adenosyl-L-methionine:uroporphyrin-III C-methyltransferase, EC 1.3.1.76
   NAD + Precorrin 2 => NADH + 2 H+ + Sirohydrochlorin  (cytosol)

11. S-Adenosyl-L-methionine:uroporphyrin-III C-methyltransferase, EC 4.99.1.4
   Sirohydrochlorin + Fe2+ => 2 H+ + Siroheme  (cytosol)

12. Nicotinate-nucleotide:dimethylbenzimidazole phospho-D-ribosyltransferase, EC 2.4.2.21
   Nicotinate ribonucleotide + Dimethylbenzimidazole => H+ + Niacin + alpha-Ribazole 5'-phosphate  (cytosol)

13. alpha-ribazole 5-phosphate phosphatase, EC 3.1.3.73
   H2O + alpha-Ribazole 5'-phosphate => Phosphate + alpha-Ribazole  (cytosol)

14. Protoporphyrinogen-IX:oxygen oxidoreductase, EC 1.3.3.4
   6 H2O + 2 Protoporphyrin => 3 O2 + 2 ProtoporphyrinogenIX  (cytosol)

Genes: 47715_._331_._peg_._2799, 47715_._331_._peg_._657, 47715_._331_._peg_._1244

Subsystem: Porphyrin and chlorophyll metabolism